One subsystem of sma_target_model_sco_complete (kaist-sbml/gem), a genome-scale metabolic model of an organism or community that the file does not name: 28 reactions and 31 genes.

1. 3-deoxy-D-arabino-heptulosonate 7-phosphate synthetase, EC 2.5.1.54
   H2O + D-Erythrose 4-phosphate + Phosphoenolpyruvate => 2-Dehydro-3-deoxy-D-arabino-heptonate 7-phosphate + Phosphate  (cytoplasm)
   Genes: SAP1_RS31420

2. 3-dehydroquinate synthase, EC 4.2.3.4
   2-Dehydro-3-deoxy-D-arabino-heptonate 7-phosphate => Phosphate + 3-Dehydroquinate  (cytoplasm)
   Genes: SAP1_RS35330

3. 3-dehydroquinate dehydratase, irreversible, EC 4.2.1.10
   3-Dehydroquinate => 3-Dehydroshikimate + H2O  (cytoplasm)
   Genes: SAP1_RS32400

4. shikimate dehydrogenase, EC 1.1.1.25, 1.1.1.282
   3-Dehydroshikimate + NADPH + H+ <=> NADP+ + Shikimate  (cytoplasm)
   Genes: SAP1_RS35315

5. shikimate kinase, EC 2.7.1.71
   Shikimate + ATP => H+ + ADP + Shikimate 5-phosphate  (cytoplasm)
   Genes: SAP1_RS35325

6. 3-phosphoshikimate 1-carboxyvinyltransferase, EC 2.5.1.19
   Phosphoenolpyruvate + Shikimate 5-phosphate <=> Phosphate + 5-O-(1-Carboxyvinyl)-3-phosphoshikimate  (cytoplasm)
   Genes: SAP1_RS15845

7. chorismate synthase, EC 4.2.3.5
   5-O-(1-Carboxyvinyl)-3-phosphoshikimate => Phosphate + chorismate  (cytoplasm)
   Genes: SAP1_RS35320

8. anthranilate synthase, EC 4.1.3.27
   chorismate + L-Glutamine => L-Glutamate + H+ + Pyruvate + Anthranilate  (cytoplasm)
   Genes: (SAP1_RS22490 and SAP1_RS06405 and SAP1_RS31860 and SAP1_RS35055 and SAP1_RS06405) or SAP1_RS31860 or SAP1_RS35055 or SAP1_RS06405

9. anthranilate phosphoribosyltransferase, EC 2.4.2.18
   5-Phospho-alpha-D-ribose 1-diphosphate + Anthranilate => Diphosphate + N-(5-Phospho-D-ribosyl)anthranilate  (cytoplasm)
   Genes: SAP1_RS31270

10. phosphoribosylanthranilate isomerase (irreversible), EC 5.3.1.24
   N-(5-Phospho-D-ribosyl)anthranilate => 1-(2-Carboxyphenylamino)-1-deoxy-D-ribulose 5-phosphate  (cytoplasm)
   Genes: SAP1_RS31795

11. indole-3-glycerol-phosphate synthase, EC 4.1.1.48
   1-(2-Carboxyphenylamino)-1-deoxy-D-ribulose 5-phosphate + H+ => CO2 + C'-(3-Indolyl)-glycerol 3-phosphate + H2O  (cytoplasm)
   Genes: SAP1_RS31880

12. tryptophan synthase (indoleglycerol phosphate), EC 4.2.1.20
   C'-(3-Indolyl)-glycerol 3-phosphate + L-Serine => Glyceraldehyde 3-phosphate + L-Tryptophan + H2O  (cytoplasm)
   Genes: SAP1_RS31895 and SAP1_RS31890

13. L-Tryptophan:oxygen 2,3-oxidoreductase (decyclizing), EC 1.13.11.11, 1.13.11.52
   L-Tryptophan + O2 => L-Formylkynurenine  (cytoplasm)
   Genes: SAP1_RS23460

14. N-Formyl-L-kynurenine amidohydrolase, EC 3.5.1.9
   L-Formylkynurenine + H2O => L-Kynurenine + Formate + H+  (cytoplasm)
   Genes: SAP1_RS23485

15. kynureninase, EC 3.7.1.3
   L-Kynurenine + H2O => L-Alanine + H+ + Anthranilate  (cytoplasm)
   Genes: SAP1_RS23465

16. L-Formylkynurenine hydrolase, EC 3.7.1.3
   L-Formylkynurenine + H2O => L-Alanine + N-Formylanthranilate + H+  (cytoplasm)
   Genes: SAP1_RS23465

17. N-Formylanthranilate amidohydrolase
   N-Formylanthranilate + H2O => Anthranilate + Formate + H+  (cytoplasm)
   Genes: SAP1_RS23485

18. tryptophan synthase (indoleglycerol phosphate), EC 4.1.2.8, 4.2.1.20
   C'-(3-Indolyl)-glycerol 3-phosphate => Glyceraldehyde 3-phosphate + Indole  (cytoplasm)
   Genes: SAP1_RS31895 and SAP1_RS31890

19. tryptophan synthase (indole), EC 4.2.1.122, 4.2.1.20
   Indole + L-Serine => H2O + L-Tryptophan  (cytoplasm)
   Genes: SAP1_RS31895 and SAP1_RS31890

20. phenylalanine transaminase, EC 2.6.1.1, 2.6.1.5, 2.6.1.57
   2-Oxoglutarate + L-Phenylalanine <=> Phenylpyruvate + L-Glutamate  (cytoplasm)
   Genes: SAP1_RS33020 or SAP1_RS07370 or SAP1_RS22110 or SAP1_RS31775 or SAP1_RS23410 or SAP1_RS25410

21. tyrosine transaminase, EC 2.6.1.1, 2.6.1.5, 2.6.1.57
   2-Oxoglutarate + L-Tyrosine <=> 3-(4-Hydroxyphenyl)pyruvate + L-Glutamate  (cytoplasm)
   Genes: SAP1_RS33020 or SAP1_RS07370 or SAP1_RS22110 or SAP1_RS31775 or SAP1_RS23410 or SAP1_RS25410

22. 4-Hydroxyphenylpyruvate:oxygen oxidoreductase, EC 1.13.11.27
   O2 + 3-(4-Hydroxyphenyl)pyruvate => Homogentisate + CO2  (cytoplasm)
   Genes: SAP1_RS26640

23. Homogentisate:oxygen 1,2-oxidoreductase (decyclizing), EC 1.13.11.5
   Homogentisate + O2 => H+ + 4-Maleylacetoacetate  (cytoplasm)
   Genes: SAP1_RS33940

24. chorismate mutase, EC 5.4.99.5
   chorismate => Prephenate  (cytoplasm)
   Genes: SAP1_RS32050

25. prephenate dehydrogenase, EC 1.3.1.12
   Prephenate + NAD+ => 3-(4-Hydroxyphenyl)pyruvate + CO2 + NADH  (cytoplasm)
   Genes: SAP1_RS33620

26. prephenate dehydratase, EC 4.2.1.51, 4.2.1.91
   H+ + Prephenate => CO2 + H2O + Phenylpyruvate  (cytoplasm)
   Genes: SAP1_RS22015

27. fumarylacetoacetase, EC 3.7.1.2
   4-Fumarylacetoacetate + H2O => Acetoacetate + Fumarate + H+  (cytoplasm)
   Genes: SAP1_RS25150

28. 3-Hydroxy-L-kynurenine hydrolase, EC 3.7.1.3
   3-Hydroxy-L-kynurenine + H2O => 3-Hydroxyanthranilate + L-Alanine  (cytoplasm)
   Genes: SAP1_RS23465

Genes: SAP1_RS26640, SAP1_RS31270, SAP1_RS22490, SAP1_RS06405, SAP1_RS31860, SAP1_RS35055, SAP1_RS32050, SAP1_RS35320, SAP1_RS31420, SAP1_RS35330, SAP1_RS32400, SAP1_RS23485, SAP1_RS25150, SAP1_RS33940, SAP1_RS23465, SAP1_RS31880, SAP1_RS33020, SAP1_RS07370, SAP1_RS22110, SAP1_RS31775, SAP1_RS23410, SAP1_RS25410, SAP1_RS33620, SAP1_RS22015, SAP1_RS31795, SAP1_RS15845, SAP1_RS35315, SAP1_RS35325, SAP1_RS23460, SAP1_RS31895, SAP1_RS31890

Subsystem: Tyrosine, Tryptophan, and Phenylalanine Metabolism